One subsystem of 2572075.3 (emmamglass/Bacterial_Pathogens_GENRE_Database), a genome-scale metabolic model of Campylobacter jejuni: 4 reactions and 6 genes.
The model file names no subsystems; reactions are grouped by the subsystem or pathway that their identifiers have in BiGG, VMH, KEGG or MetaCyc, so a group may be only a fragment of its pathway.
Gene identifiers with a prefix, such as lagg:B0E33_10030, appear to be sequence matches in KEGG and can belong to other species.

reaction | equation | compartment | EC | gene rule | PMID
Indole Acetamide Hydrolase | Indole-3-acetamide + H2O -> Indoleacetate + NH3 | cytosol | 3.5.1.4 | lagg:B0E33_10030 or vei:Veis_0353 | -
3-Indoleacetonitrile aminohydrolase | 3-Indoleacetonitrile + 2 H2O <-> NH3 + Indoleacetate | cytosol | 3.5.5.1 | cji:CJSA_0999 | -
Hydorogen-peroxide:hydrogen-peroxide oxidoreductase | 2 3-Hydroxyanthranilate + 4 O2 -> 2 O2- + Cinnavalininate + 2 H2O2 + 2 H+ | cytosol | 1.11.1.21, 1.11.1.6 | cju:C8J_1303 | -
2-Aminomuconate Aminohydrolase | o-Aminomuconate + H2O -> 4-Oxalocrotonate + NH3 | cytosol | 3.5.99.5 | plk:CIK06_22400 or mtt:Ftrac_3614 | -

Genes: lagg:B0E33_10030, vei:Veis_0353, cji:CJSA_0999, cju:C8J_1303, plk:CIK06_22400, mtt:Ftrac_3614

Subsystem: Tryptophan metabolism